One subsystem of BPE_RA5 (Devlin-Moyer/macaw), a genome-scale metabolic model of an organism or community that the file does not name: 3 reactions and 19 genes.

1. 2,5-dioxopentanoate:NADP+ 5-oxidoreductase, EC 1.2.1.3, 1.2.1.26
   H2O + NADP+ + 2,5-Dioxopentanoate <-> NADPH + 2-Oxoglutarate + H+  (system)
   Genes: BP0465 or BP0207 or BP0360 or BP0919

2. UDP-glucose:NAD+ 6-oxidoreductase, EC 1.1.1.22
   H2O + 2 NAD+ + UDP-glucose <-> 2 NADH + 2 H+ + UDP-glucuronate  (system)
   Genes: BP3728

3. 2-Dehydro-3-deoxy-D-gluconate:NAD+ 5-oxidoreductase, EC 1.1.1.125, 1.1.1.127
   NAD+ + 2-Dehydro-3-deoxy-D-gluconate <-> NADH + H+ + (4S)-4,6-Dihydroxy-2,5-dioxohexanoate  (system)
   Genes: BP2854 or BP2841 or BP1785 or BP1672 or BP1668 or BP0859 or BP0229 or BP1923 or BP1163 or BP0464 or BP2454 or BP1581 or BP1686 or BP3542

Genes: BP0465, BP0207, BP0360, BP0919, BP3728, BP2854, BP2841, BP1785, BP1672, BP1668, BP0859, BP0229, BP1923, BP1163, BP0464, BP2454, BP1581, BP1686, BP3542

Subsystem: Pentose and glucuronate interconversions